One subsystem of Path2Models BMID000000141590, a genome-scale metabolic model of Bacillus anthracis str. 'Ames Ancestor': 8 reactions and 11 genes.
The model assigns no subsystems; reactions are grouped by the KEGG pathway of their KEGG reaction, so a group may be only a fragment of its pathway. Arrows are two-way because the pipeline did not curate directions.

reaction | equation | compartment | EC | gene rule | PMID
(S)-3-Hydroxybutanoyl-CoA hydro-lyase | H2O + crotonoyl-CoA(4-) ⇌ (S)-3-hydroxybutanoyl-CoA(4-) | intracellular | 4.2.1.-, 4.2.1.116, 4.2.1.17, 4.2.1.55 | GBAA_RS23135 | -
(S)-3-Hydroxybutanoyl-CoA:NADP+ oxidoreductase | H(+) + acetoacetyl-CoA(4-) + NADPH ⇌ (S)-3-hydroxybutanoyl-CoA(4-) + NADP(+) | intracellular | 1.1.1.157, 1.1.1.35 | GBAA_RS27220 or GBAA_RS25620 | -
Acetyl-CoA:acetyl-CoA C-acetyltransferase | CoA + acetoacetyl-CoA(4-) ⇌ 2 acetyl-CoA(4-) | intracellular | 2.3.1.16, 2.3.1.9 | GBAA_RS17930 or GBAA_RS20590 or GBAA_RS27225 | -
R05586 | CoA + 3-oxopimeloyl-CoA(5-) ⇌ acetyl-CoA(4-) + glutaryl-CoA(5-) | intracellular | 2.3.1.- | GBAA_RS06940 | -
Succinyl-CoA:acetyl-CoA C-acyltransferase | CoA + 3-oxoadipyl-CoA(5-) ⇌ acetyl-CoA(4-) + succinyl-CoA(5-) | intracellular | 2.3.1.-, 2.3.1.16, 2.3.1.174 | GBAA_RS25615 | -
acetaldehyde:NAD+ oxidoreductase (CoA-acetylating) | H(+) + NADH(2-) + acetyl-CoA(4-) ⇌ CoA + acetaldehyde + NAD(+) | intracellular | 1.2.1.10 | adhE | -
4-Carboxymuconolactone carboxy-lyase | H(+) + 2-(carboxylatomethyl)-5-oxo-2,5-dihydro-2-furoate(2-) ⇌ CO(2) + 5-oxo-4,5-dihydro-2-furylacetate | intracellular | 4.1.1.44 | GBAA_RS09690 | -
R03966 | (3E)-2-oxohex-3-enedioate ⇌ (3E)-2-oxohex-3-enedioate | intracellular | 5.3.2.-, 5.3.2.6 | GBAA_RS27395 | -

Genes: GBAA_RS23135, GBAA_RS17930, GBAA_RS20590, GBAA_RS27225, GBAA_RS09690, GBAA_RS06940, GBAA_RS27220, GBAA_RS25620, GBAA_RS25615, GBAA_RS27395, adhE

Subsystem: Benzoate degradation